model_project_jg_please_work (BioSystemsUM/biomeneco): Pentose and glucuronate interconversions
Organism: an organism or community that the file does not name
6 reactions and 7 genes.

reaction | equation | compartment | EC | gene rule | PMID
R01526_in: ATP + D-Ribulose <=> ADP + D-Ribulose 5-phosphate | ATP + D-Ribulose <-> D-Ribulose 5-phosphate + ADP + H+ | inlasmic | 2.7.1.47, 2.7.1.16 | WP_010874111.1 | -
R01529_in: D-Ribulose 5-phosphate <=> D-Xylulose 5-phosphate | D-Ribulose 5-phosphate <-> D-Xylulose 5-phosphate | inlasmic | 5.1.3.1 | WP_010872762.1 | -
R01481_in: L-Gulonate + NADP+ <=> D-Glucuronate + NADPH + H+ | NADP+ + L-Gulonate <-> D-Glucuronate + NADPH + H+ | inlasmic | 1.1.1.2, 1.1.1.19 | WP_020862295.1 or WP_010874320.1 | -
R02427_in: D-Xylonolactone + H2O <=> D-Xylonate | D-Xylonolactone + H2O <-> D-Xylonate | inlasmic | 4.2.1.45 | WP_010871532.1 | -
R00286_in: H2O + 2 NAD+ + UDP-glucose <=> 2 NADH + 3 H+ + UDP-glucuronate | 2 NAD+ + H2O + UDP-glucose <-> UDP-glucuronate + 2 NADH + 3 H+ | inlasmic | 1.1.1.22 | WP_010871479.1 | -
R00264_in: H2O + NADP+ + 2,5-Dioxopentanoate <=> NADPH + 2-Oxoglutarate + 2 H+ | NADP+ + 2,5-Dioxopentanoate + H2O <-> NADPH + 2-Oxoglutarate + 2 H+ | inlasmic | 1.2.1.26, 1.2.1.3 | WP_010873792.1 | -

Genes: WP_010874111.1, WP_020862295.1, WP_010874320.1, WP_010872762.1, WP_010871532.1, WP_010871479.1, WP_010873792.1